Pathway: Phosphonate and phosphinate metabolism - Enterobacter sp. JBIWA008
KEGG pathway env00440
Organism: Enterobacter sp. JBIWA008 (Prokaryotes > Bacteria > Enterobacteria > Enterobacter)
Genes are placed on KEGG's reference pathway by orthology. The organism may not use every step.
Only part of this genome's gene assignments is listed here.
Class: Metabolism > Metabolism of other amino acids

[Reactions]
  Methylphosphonate => alpha-D-Ribose 1-methylphosphonate 5-triphosphate. ATP + Methylphosphonate <=> alpha-D-Ribose 1-methylphosphonate 5-triphosphate + Adenine (R10185, EC 2.7.8.37). Catalysed by alpha-D-ribose 1-methylphosphonate 5-triphosphate synthase subunit PhnL: phnL (KGP24_01985); alpha-D-ribose 1-methylphosphonate 5-triphosphate synthase subunit PhnH: phnH (KGP24_02005); alpha-D-ribose 1-methylphosphonate 5-triphosphate synthase subunit PhnG: phnG (KGP24_02010).
  alpha-D-Ribose 1-methylphosphonate 5-triphosphate => alpha-D-Ribose 1-methylphosphonate 5-phosphate. alpha-D-Ribose 1-methylphosphonate 5-triphosphate + H2O <=> alpha-D-Ribose 1-methylphosphonate 5-phosphate + Diphosphate (R10186, EC 3.6.1.63). Catalysed by alpha-D-ribose 1-methylphosphonate 5-triphosphate diphosphatase: phnM (KGP24_01980).
  alpha-D-Ribose 1,2-cyclic phosphate 5-phosphate => D-Ribose 1,5-bisphosphate. alpha-D-Ribose 1,2-cyclic phosphate 5-phosphate + H2O <=> D-Ribose 1,5-bisphosphate (R10205, EC 3.1.4.55). Catalysed by phosphoribosyl 1,2-cyclic phosphate phosphodiesterase: phnP (KGP24_01965).
